One subsystem of reduced_model_S37 (LewisLabUCSD/iCHO3K), a genome-scale metabolic model of an organism or community that the file does not name: 3 reactions and 2 genes.

1. adenine phosphoribosyltransferase, EC 2.4.2.7, 2.4.2.8
   adenine + 5-phospho-alpha-d-ribose 1-diphosphate → amp c10h12n5o7p + diphosphate  (cytosol)
   Genes: Aprt

2. guanine phosphoribosyltransferase, EC 2.4.2.22, 2.4.2.7, 2.4.2.8
   5-phospho-alpha-d-ribose 1-diphosphate + guanine → diphosphate + gmp c10h12n5o8p  (cytosol)
   Genes: Hprt1

3. hypoxanthine phosphoribosyltransferase (Hypoxanthine), EC 2.4.2.8
   5-phospho-alpha-d-ribose 1-diphosphate + hypoxanthine → diphosphate + imp c10h11n4o8p  (cytosol)
   Genes: Hprt1

Subsystem: NUCLEOTIDE SALVAGE PATHWAY